MetaCyc:glycolysis IV in an organism or community that the file does not name
Subsystem of Model Exported from COBRA Toolbox (emilpaulitz/PCM), a genome-scale metabolic model of an organism or community that the file does not name. It holds 7 reactions and 21 genes.

1. 2-phospho-D-glycerate hydro-lyase (phosphoenolpyruvate-forming), EC 4.2.1.11
   2-Phosphoglycerate <=> H2O, water + Phosphoenolpyruvate  (chloroplast)
   Genes: LOC103701678 or lcl_NC_052392.1_prot_XP_008782057.1_1617

2. Pyr kinase, EC 2.7.1.40
   Adenosine 5-diphosphate + Phosphoenolpyruvate + H+, proton => Adenosine 5-triphosphate + Pyruvate  (chloroplast)
   Genes: (At1g32440 and (lcl_NC_052407.1_prot_XP_008802273.2_361 or lcl_NC_052407.1_prot_XP_008802274.2_360)) or ((lcl_NC_052407.1_prot_XP_008802273.2_361 or lcl_NC_052407.1_prot_XP_008802274.2_360) and At5g52920)
   KEGG R00200

3. ATP:D-fructose-6-phosphate 1-phosphotransferase, EC 2.7.1.11
   Adenosine 5-triphosphate + H+, proton + D-Fructose 6-phosphate => Adenosine 5-diphosphate + Fructose 1,6-bisphosphate  (chloroplast)
   Genes: LOC103701533 or LOC103711028 or LOC103716412

4. ATP:3-phospho-D-glycerate 1-phosphotransferase, EC 2.7.2.3
   Adenosine 5-triphosphate + 3-Phosphoglycerate <=> Adenosine 5-diphosphate + 3-Phospho-D-glyceroyl phosphate  (chloroplast)
   Genes: LOC103696938 or lcl_NC_052407.1_prot_XP_008776889.2_291 or lcl_NC_052407.1_prot_XP_008805982.2_292

5. D-glyceraldehyde-3-phosphate:NAD+ oxidoreductase (phosphorylating), EC 1.2.1.12, 1.2.1.59
   Nicotinamide adenine dinucleotide + Orthophosphate + Glyceraldehyde 3-phosphate <=> Nicotinamide adenine dinucleotide - reduced + H+, proton + 3-Phospho-D-glyceroyl phosphate  (chloroplast)
   Genes: LOC103699007 or lcl_NC_052392.1_prot_XP_038980646.1_423

6. D-fructose-1,6-bisphosphate D-glyceraldehyde-3-phosphate-lyase (glycerone-phosphate-forming), EC 4.1.2.13
   Fructose 1,6-bisphosphate <=> 4 H+, proton + Dihydroxyacetone phosphate + Glyceraldehyde 3-phosphate  (chloroplast)
   Genes: LOC103701278 or LOC103703210 or LOC108511071 or lcl_NC_052400.1_prot_XP_017696744.2_1239 or lcl_NC_052401.1_prot_XP_008784213.2_68 or lcl_NC_052405.1_prot_XP_008781507.2_70

7. D-glyceraldehyde-3-phosphate aldose-ketose-isomerase, EC 5.3.1.1
   Glyceraldehyde 3-phosphate <=> Dihydroxyacetone phosphate  (chloroplast)
   Genes: LOC103714060